AGORA2 Bacillus pumilus TUAT1: NAD metabolism
Organism: Bacillus pumilus TUAT1
15 reactions and 13 genes.

1. L-aspartate oxidase, EC 1.4.3.16
   L-aspartate + H2O + O2 => Hydrogen peroxide + Ammonium + Oxaloacetate  (cytosol)
   Genes: Bacillus_pumilus_TUAT1__.RAST.CDS.2523

2. L-aspartate oxidase, EC 1.4.3.16
   L-aspartate + Fumarate => H+ + Iminoaspartate + Succinate  (cytosol)

3. quinolinate synthase, EC 4.1.99.-
   Dihydroxyacetone phosphate + Iminoaspartate => 2 H2O + phosphate + quinolinate(2-)  (cytosol)
   Genes: Bacillus_pumilus_TUAT1__.RAST.CDS.2521

4. Nicotinate-Nucleotide Diphosphorylase (Carboxylating), EC 2.4.2.19
   2 H+ + 5-Phospho-alpha-D-ribose 1-diphosphate + quinolinate(2-) => CO2 + Nicotinate D-ribonucleotide + Diphosphate  (cytosol)
   Genes: Bacillus_pumilus_TUAT1__.RAST.CDS.2522

5. Nicotinate-Nucleotide Adenylyltransferase, EC 2.7.7.1, 2.7.7.18
   ATP + H+ + Nicotinate D-ribonucleotide => Deamino-NAD+ + Diphosphate  (cytosol)
   Genes: Bacillus_pumilus_TUAT1__.RAST.CDS.2376

6. NAD synthase (nh3), EC 6.3.1.5, 6.3.5.1
   ATP + Deamino-NAD+ + Ammonium => AMP + H+ + NAD+ + Diphosphate  (cytosol)
   Genes: Bacillus_pumilus_TUAT1__.RAST.CDS.341

7. Nicotinate-nucleotide dimethylbenzimidazole phosphoribosyltransferase, EC 2.4.2.21
   5,6-Dimethylbenzimidazole + Nicotinate D-ribonucleotide => N1-(5-Phospho-alpha-D-ribosyl)-5,6-dimethylbenzimidazole + H+ + Nicotinate  (cytosol)

8. NAPRTase, EC 2.4.2.11
   H+ + Nicotinate + 5-Phospho-alpha-D-ribose 1-diphosphate => Nicotinate D-ribonucleotide + Diphosphate  (cytosol)
   Genes: Bacillus_pumilus_TUAT1__.RAST.CDS.3000

9. Nicotinate D-Ribonucleotide Phosphohydrolase, EC 3.1.3.-, 3.1.3.5
   H2O + Nicotinate D-ribonucleotide => Nicotinate D-ribonucleoside + phosphate  (cytosol)
   Genes: Bacillus_pumilus_TUAT1__.RAST.CDS.907 or Bacillus_pumilus_TUAT1__.RAST.CDS.762

10. nucleotide phosphatase, EC 2.4.2.1
   H+ + Nicotinate + alpha-D-Ribose 1-phosphate <=> Nicotinate D-ribonucleoside + phosphate  (cytosol)
   Genes: Bacillus_pumilus_TUAT1__.RAST.CDS.2153 or Bacillus_pumilus_TUAT1__.RAST.CDS.250 or Bacillus_pumilus_TUAT1__.RAST.CDS.1952

11. L-aspartate oxidase, EC 1.4.3.16
   L-aspartate + O2 => Hydrogen peroxide + H+ + Iminoaspartate  (cytosol)
   Genes: Bacillus_pumilus_TUAT1__.RAST.CDS.2523

12. NAD Kinase, EC 2.7.1.23
   ATP + NAD+ => ADP + H+ + NADP+  (cytosol)
   Genes: Bacillus_pumilus_TUAT1__.RAST.CDS.1134

13. NAD kinase (dTTP), EC 2.7.1.23
   dTTP + NAD+ => dTDP + H+ + NADP+  (cytosol)
   Genes: Bacillus_pumilus_TUAT1__.RAST.CDS.1134

14. Purine-Nucleoside Phosphorylase, EC 2.4.2.-, 2.4.2.1
   phosphate + N-Ribosylnicotinamide <=> H+ + Nicotinamide + alpha-D-Ribose 1-phosphate  (cytosol)
   Genes: Bacillus_pumilus_TUAT1__.RAST.CDS.2153 or Bacillus_pumilus_TUAT1__.RAST.CDS.1952 or Bacillus_pumilus_TUAT1__.RAST.CDS.250

15. nicotinamidase, EC 3.5.1.19
   H2O + Nicotinamide => Nicotinate + Ammonium  (cytosol)
   Genes: Bacillus_pumilus_TUAT1__.RAST.CDS.3001